One carbon pool by folate in Pseudomonas aeruginosa UCBPP-PA14
Subsystem of denitrification_NO_state (tracykuper/mimics), a genome-scale metabolic model of Pseudomonas aeruginosa UCBPP-PA14. It holds 3 reactions and 2 genes.

1. 5,10-methylenetetrahydrofolate reductase (NADH) (rxn04954), EC 1.5.1.20
   NADH + H+ + 5-10-Methylenetetrahydrofolate => NAD + 5-Methyltetrahydrofolate  (default)
   Genes: metF [PA14_05590]
   Note: *JAB 07/16/14 - corrected subsystem assignment

2. Methylenetetrahydrofolate dehydrogenase (NADP) (rxn00907), EC 1.5.1.5
   NADP + 5-10-Methylenetetrahydrofolate => NADPH + 5-10-Methenyltetrahydrofolate  (default)
   Genes: folD [PA14_41350]
   Note: *JAB 07/16/14 - corrected subsystem assignment

3. Methenyltetrahydrofolate cyclohydrolase (rxn01211), EC 3.5.4.9, 6.3.4.3
   H2O + 5-10-Methenyltetrahydrofolate => H+ + 10-Formyltetrahydrofolate  (default)
   Genes: folD [PA14_41350]
   Note: *JAB 07/16/14 - corrected subsystem assignment